One subsystem of JX_bin_23_pep (JianfengLiu1/Biohydrogen_GEMs_iMeta), a genome-scale metabolic model of an organism or community that the file does not name: 5 reactions and 2 genes.
The model file names no subsystems; reactions are grouped by the subsystem or pathway that their identifiers have in BiGG, VMH, KEGG or MetaCyc, so a group may be only a fragment of its pathway.

reaction | equation | compartment | EC | gene rule | PMID
AAAN | Acetaldehyde + Acetyl-CoA + H+ + NADH ⇌ S-acetoin + CoA + NAD+ | cytosol | - | JX_bin_23_GM001137 | -
HCO3 equilibration reaction | CO2 + H2O ⇌ H+ + Bicarbonate | cytosol | 4.2.1.1 | none (spontaneous) | -
Acetoin dehydrogenase | R Acetoin + NAD+ → Diacetyl + H+ + NADH | cytosol | 1.1.1.303 | - | -
ACTD_1 | Diacetyl + NADH + H+ → R Acetoin + NAD+ | cytosol | - | JX_bin_23_GM000251 | -
SAOR | Diacetyl + NADH + H+ → S-acetoin + NAD+ | cytosol | - | JX_bin_23_GM000251 | -

Subsystem: Butanoate metabolism